GCA_003315195.1 (dienerlab/2026_strain_course): L-aspartate biosynthesis
Organism: an organism or community that the file does not name
7 reactions and 1 gene.

1. L-Aspartate:2-oxoglutarate aminotransferase (rxn00260_c0), EC 2.6.1.1, 2.6.1.57, 2.6.1.27
   2-Oxoglutarate + L-Aspartate <=> L-Glutamate + Oxaloacetate  (cytosol)
   Genes: QNRV01000001_1_105
   KEGG R00355; MetaNetX MNXR96079

2. L-Phenylalanine:2-oxoglutarate aminotransferase (rxn00493_c0), EC 2.6.1.1, 2.6.1.57, 2.6.1.27
   2-Oxoglutarate + L-Phenylalanine <=> L-Glutamate + Phenylpyruvate  (cytosol)
   Genes: QNRV01000001_1_105
   MetaNetX MNXR102631

3. L-Tyrosine:2-oxoglutarate aminotransferase (rxn00527_c0), EC 2.6.1.1, 2.6.1.57, 2.6.1.27
   2-Oxoglutarate + L-Tyrosine <=> L-Glutamate + p-hydroxyphenylpyruvate  (cytosol)
   Genes: QNRV01000001_1_105
   KEGG R00734; MetaNetX MNXR105000

4. L-Cysteine:2-oxoglutarate aminotransferase (rxn00647_c0), EC 2.6.1.1, 2.6.1.57, 2.6.1.27
   2-Oxoglutarate + L-Cysteine <=> L-Glutamate + Mercaptopyruvate  (cytosol)
   Genes: QNRV01000001_1_105
   KEGG R00895, R00896; MetaNetX MNXR96990

5. L-Cysteate:2-oxoglutarate aminotransferase (rxn01757_c0), EC 2.6.1.1, 2.6.1.57, 2.6.1.27
   2-Oxoglutarate + L-Cysteate <=> L-Glutamate + 3-Sulfopyruvate  (cytosol)
   Genes: QNRV01000001_1_105
   KEGG R02433; MetaNetX MNXR95161

6. 3-Sulfino-L-alanine:2-oxoglutarate aminotransferase (rxn01906_c0), EC 2.6.1.1, 2.6.1.57, 2.6.1.27
   2-Oxoglutarate + 3-Sulfinoalanine <=> L-Glutamate + 3-Sulfinopyruvate  (cytosol)
   Genes: QNRV01000001_1_105
   KEGG R02619; MetaNetX MNXR107620

7. L-erythro-4-Hydroxyglutamate:2-oxoglutarate aminotransferase (rxn15507_c0), EC 2.6.1.1, 2.6.1.57, 2.6.1.27
   2-Oxoglutarate + (2S,4R)-2-amino-4-hydroxypentanedioate <=> L-Glutamate + (2R)-2-hydroxy-4-oxopentanedioate  (cytosol)
   Genes: QNRV01000001_1_105